Degradation of aromatic compounds - Actinacidiphila reveromycinica
KEGG pathway arev01220
Organism: Actinacidiphila reveromycinica (Prokaryotes > Bacteria > Actinomycetota > Actinacidiphila)
The steps and any description are KEGG's general ones. This genome's genes are matched to them by orthology.
Class: Pathway map

## Xylene degradation, xylene => methylbenzoate (module M00537, partly present)
Step 1: p-Xylene => 4-Methylbenzyl alcohol. Reaction R05288. No gene is listed for this step.
Step 2: 4-Methylbenzyl alcohol => p-Tolualdehyde. 4-Methylbenzyl alcohol + NAD+ <=> p-Tolualdehyde + NADH + H+ (R05282, EC 1.1.1.90). Catalysed by aryl-alcohol dehydrogenase: RVR_57, revE (RVR_8630).
Step 3: p-Tolualdehyde => Toluate. p-Tolualdehyde + NADP+ + H2O <=> Toluate + NADPH + H+ (R05289, EC 1.2.1.28). Catalysed by benzaldehyde dehydrogenase (NAD): RVR_9969.
Step 4: New starting compound: o-Xylene => 2-Methylbenzyl alcohol. Reaction R05442. No gene is listed for this step.
Step 5: 2-Methylbenzyl alcohol => 2-Methylbenzaldehyde. 2-Methylbenzyl alcohol + NAD+ <=> 2-Methylbenzaldehyde + NADH + H+ (R05348, EC 1.1.1.90). Catalysed by aryl-alcohol dehydrogenase: RVR_57, revE.
Step 6: 2-Methylbenzaldehyde => o-Toluate. 2-Methylbenzaldehyde + NADP+ + H2O <=> o-Toluate + NADPH + H+ (R05663, EC 1.2.1.28). Catalysed by benzaldehyde dehydrogenase (NAD): RVR_9969.
Step 7: New starting compound: m-Xylene => 3-Methylbenzyl alcohol. Reaction R05443. No gene is listed for this step.
Step 8: 3-Methylbenzyl alcohol => 3-Methylbenzaldehyde. 3-Methylbenzyl alcohol + NAD+ <=> 3-Methylbenzaldehyde + NADH + H+ (R05347, EC 1.1.1.90). Catalysed by aryl-alcohol dehydrogenase: RVR_57, revE.
Step 9: 3-Methylbenzaldehyde => m-Methylbenzoate. 3-Methylbenzaldehyde + NADP+ + H2O <=> m-Methylbenzoate + NADPH + H+ (R05664, EC 1.2.1.28). Catalysed by benzaldehyde dehydrogenase (NAD): RVR_9969.

## Toluene degradation, toluene => benzoate (module M00538, partly present)
Step 1: Toluene => Benzyl alcohol. Reaction R02550. No gene is listed for this step.
Step 2: Benzyl alcohol => Benzaldehyde. Benzyl alcohol + NAD+ <=> Benzaldehyde + NADH + H+ (R01763, EC 1.1.1.90). Catalysed by aryl-alcohol dehydrogenase: RVR_57, revE.
Step 3: Benzaldehyde => Benzoate. Benzaldehyde + NAD+ + H2O <=> Benzoate + NADH + H+ (R01419, EC 1.2.1.28). Catalysed by benzaldehyde dehydrogenase (NAD): RVR_9969.

## Further reactions
  trans-Cinnamate => cis-3-(3-Carboxyethenyl)-3,5-cyclohexadiene-1,2-diol. trans-Cinnamate + Oxygen + NADH + H+ <=> cis-3-(3-Carboxyethenyl)-3,5-cyclohexadiene-1,2-diol + NAD+ (R06783, EC 1.14.12.19). Catalysed by 3-phenylpropionate/trans-cinnamate dioxygenase ferredoxin reductase component: fprE (RVR_2252), fprD (RVR_2962).
  2-Oxo-2,3-dihydrofuran-5-acetate => 3-Oxoadipate. 2-Oxo-2,3-dihydrofuran-5-acetate + H2O <=> 3-Oxoadipate (R02991, EC 3.1.1.24). Catalysed by 3-oxoadipate enol-lactonase: RVR_8835.
  3,4-Dihydroxybenzoate => 3-Carboxy-cis,cis-muconate. 3,4-Dihydroxybenzoate + Oxygen <=> 3-Carboxy-cis,cis-muconate (R01631, EC 1.13.11.3). Catalysed by protocatechuate 3,4-dioxygenase, alpha subunit: RVR_1691; protocatechuate 3,4-dioxygenase, beta subunit: RVR_1690.
  4-Hydroxybenzoate => 3,4-Dihydroxybenzoate. 4-Hydroxybenzoate + Oxygen + NADPH + H+ <=> 3,4-Dihydroxybenzoate + NADP+ + H2O (R01298, EC 1.14.13.2). Catalysed by p-hydroxybenzoate 3-monooxygenase: RVR_7930.
  3-Hydroxybenzaldehyde => 3-Hydroxybenzoate. 3-Hydroxybenzaldehyde + NAD+ + H2O <=> 3-Hydroxybenzoate + NADH + H+ (R07667, EC 1.2.1.28). Catalysed by benzaldehyde dehydrogenase (NAD): RVR_9969.
  Phenol => 4-Hydroxybenzoate. 4-Hydroxybenzoate <=> Phenol + CO2 (R01238, EC 4.1.1.61). Catalysed by flavin prenyltransferase: RVR_6003.
  Adipate semialdehyde => Adipate. Adipate semialdehyde + NADP+ + H2O <=> Adipate + NADPH + H+ (R05099, EC 1.2.1.4). Catalysed by NADP-dependent aldehyde dehydrogenase: RVR_1947.
  Phenylpropanoate => cis-3-(Carboxy-ethyl)-3,5-cyclo-hexadiene-1,2-diol. Phenylpropanoate + Oxygen + NADH + H+ <=> cis-3-(Carboxy-ethyl)-3,5-cyclo-hexadiene-1,2-diol + NAD+ (R06782, EC 1.14.12.19). Catalysed by 3-phenylpropionate/trans-cinnamate dioxygenase ferredoxin reductase component: fprE, fprD.
  1-Hydroxymethylnaphthalene => 1-Naphthaldehyde. 1-Hydroxymethylnaphthalene + NAD+ <=> 1-Naphthaldehyde + NADH + H+ (R06917, EC 1.1.1.1). Catalysed by S-(hydroxymethyl)glutathione dehydrogenase / alcohol dehydrogenase: RVR_1776; alcohol dehydrogenase, propanol-preferring: RVR_1570, RVR_8989.
  (2-Naphthyl)methanol => 2-Naphthaldehyde. (2-Naphthyl)methanol + NAD+ <=> 2-Naphthaldehyde + NADH + H+ (R06927, EC 1.1.1.1). Catalysed by S-(hydroxymethyl)glutathione dehydrogenase / alcohol dehydrogenase: RVR_1776; alcohol dehydrogenase, propanol-preferring: RVR_1570, RVR_8989.
